Pathway: Biosynthesis of nucleotide sugars - Streptomyces sp. SAT1
KEGG pathway strt01250
Organism: Streptomyces sp. SAT1 (Prokaryotes > Bacteria > Actinomycetota > Streptomyces)
The steps and any description are KEGG's general ones. This genome's genes are matched to them by orthology.
Class: Pathway map

UDP-MurNAc biosynthesis, Fru-6P => UDP-MurNAc (module M00995, complete in this genome):
(1) D-Fructose 6-phosphate => D-Glucosamine 6-phosphate. L-Glutamine + D-Fructose 6-phosphate <=> L-Glutamate + D-Glucosamine 6-phosphate (R00768, EC 2.6.1.16). Catalysed by glutamine---fructose-6-phosphate transaminase (isomerizing): A8713_11140, A8713_18870.
(2) D-Glucosamine 6-phosphate => alpha-D-Glucosamine 1-phosphate. alpha-D-Glucosamine 1-phosphate <=> D-Glucosamine 6-phosphate (R02060, EC 5.4.2.10). Catalysed by phosphoglucosamine mutase: A8713_18855.
(3) alpha-D-Glucosamine 1-phosphate => N-Acetyl-alpha-D-glucosamine 1-phosphate. Acetyl-CoA + alpha-D-Glucosamine 1-phosphate <=> CoA + N-Acetyl-alpha-D-glucosamine 1-phosphate (R05332, EC 2.3.1.157). Catalysed by bifunctional UDP-N-acetylglucosamine pyrophosphorylase / glucosamine-1-phosphate N-acetyltransferase: A8713_12685.
(4) N-Acetyl-alpha-D-glucosamine 1-phosphate => UDP-N-acetyl-alpha-D-glucosamine. UTP + N-Acetyl-alpha-D-glucosamine 1-phosphate <=> Diphosphate + UDP-N-acetyl-alpha-D-glucosamine (R00416, EC 2.7.7.23). Catalysed by bifunctional UDP-N-acetylglucosamine pyrophosphorylase / glucosamine-1-phosphate N-acetyltransferase: A8713_12685.
(5) UDP-N-acetyl-alpha-D-glucosamine => UDP-N-acetyl-3-(1-carboxyvinyl)-D-glucosamine. Phosphoenolpyruvate + UDP-N-acetyl-alpha-D-glucosamine <=> UDP-N-acetyl-3-(1-carboxyvinyl)-D-glucosamine + Orthophosphate (R00660, EC 2.5.1.7). Catalysed by UDP-N-acetylglucosamine 1-carboxyvinyltransferase: A8713_11890, A8713_25010.
(6) UDP-N-acetyl-3-(1-carboxyvinyl)-D-glucosamine => UDP-N-acetylmuramate. UDP-N-acetylmuramate + NAD+ <=> UDP-N-acetyl-3-(1-carboxyvinyl)-D-glucosamine + NADH + H+ (R03191, EC 1.3.1.98). Catalysed by UDP-N-acetylmuramate dehydrogenase: A8713_18490. Alternatively: UDP-N-acetylmuramate + NADP+ <=> UDP-N-acetyl-3-(1-carboxyvinyl)-D-glucosamine + NADPH + H+ (R03192, EC 1.3.1.98). Catalysed by UDP-N-acetylmuramate dehydrogenase: A8713_18490.

UDP-Glc biosynthesis, Glc => UDP-Glc (module M00549, complete in this genome):
(1) alpha-D-Glucose => alpha-D-Glucose 6-phosphate. ATP + alpha-D-Glucose <=> ADP + alpha-D-Glucose 6-phosphate (R01786, EC 2.7.1.2). Catalysed by glucokinase: A8713_03520, A8713_08055, A8713_13920, A8713_26135, A8713_27750. Alternatively: Polyphosphate + alpha-D-Glucose <=> Polyphosphate + alpha-D-Glucose 6-phosphate (R02189, EC 2.7.1.63). Catalysed by polyphosphate glucokinase: A8713_20290.
(2) alpha-D-Glucose 6-phosphate => D-Glucose 1-phosphate. D-Glucose 1-phosphate <=> alpha-D-Glucose 6-phosphate (R00959, EC 5.4.2.2). Catalysed by phosphoglucomutase: A8713_01890.
(3) D-Glucose 1-phosphate => UDP-glucose. UTP + D-Glucose 1-phosphate <=> Diphosphate + UDP-glucose (R00289, EC 2.7.7.9). Catalysed by UTP--glucose-1-phosphate uridylyltransferase: A8713_13025.

GDP-Man biosynthesis, Fru-6P => GDP-Man (module M01000, complete in this genome):
(1) D-Fructose 6-phosphate <=> D-Mannose 6-phosphate. D-Mannose 6-phosphate <=> D-Fructose 6-phosphate (R00772, EC 5.3.1.8). Catalysed by mannose-6-phosphate isomerase: A8713_12235.
(2) D-Mannose 6-phosphate <=> D-Mannose 1-phosphate (R01818, EC 5.4.2.8). Catalysed by phosphomannomutase: A8713_12245, A8713_19730, manB (A8713_28850); mannose-1-phosphate guanylyltransferase / phosphomannomutase: A8713_04615.
(3) D-Mannose 1-phosphate => GDP-mannose. GTP + D-Mannose 1-phosphate <=> Diphosphate + GDP-mannose (R00885, EC 2.7.7.13). Catalysed by mannose-1-phosphate guanylyltransferase: A8713_12305; mannose-1-phosphate guanylyltransferase / phosphomannomutase: A8713_04615.

UDP-Gal biosynthesis, Gal => UDP-Gal (module M00554, complete in this genome):
(1) alpha-D-Galactose => alpha-D-Galactose 1-phosphate. ATP + alpha-D-Galactose <=> ADP + alpha-D-Galactose 1-phosphate (R01092, EC 2.7.1.6). Catalysed by galactokinase: A8713_12755.
(2) alpha-D-Galactose 1-phosphate => UDP-alpha-D-galactose. UDP-glucose + alpha-D-Galactose 1-phosphate <=> D-Glucose 1-phosphate + UDP-alpha-D-galactose (R00955, EC 2.7.7.12). Catalysed by UDPglucose--hexose-1-phosphate uridylyltransferase: A8713_12765.

ADP-LDmanHep biosynthesis, sedoheptulose-7P => ADP-LDmanHep (module M00064, partly present):
(1) Sedoheptulose 7-phosphate <=> D-glycero-beta-D-manno-Heptose 7-phosphate (R05645, EC 5.3.1.28). Catalysed by D-sedoheptulose 7-phosphate isomerase: A8713_25760.
(2) D-glycero-beta-D-manno-Heptose 7-phosphate => D-glycero-beta-D-manno-Heptose 1,7-bisphosphate. ATP + D-glycero-beta-D-manno-Heptose 7-phosphate <=> ADP + D-glycero-beta-D-manno-Heptose 1,7-bisphosphate (R05646, EC 2.7.1.167). Catalysed by D-beta-D-heptose 7-phosphate kinase / D-beta-D-heptose 1-phosphate adenosyltransferase: A8713_25765.
(3) D-glycero-beta-D-manno-Heptose 1,7-bisphosphate => D-glycero-beta-D-manno-Heptose 1-phosphate. Reaction R05647. No gene is listed for this step.
(4) D-glycero-beta-D-manno-Heptose 1-phosphate => ADP-D-glycero-beta-D-manno-heptose. ATP + D-glycero-beta-D-manno-Heptose 1-phosphate <=> Diphosphate + ADP-D-glycero-beta-D-manno-heptose (R05644, EC 2.7.7.70). Catalysed by D-beta-D-heptose 7-phosphate kinase / D-beta-D-heptose 1-phosphate adenosyltransferase: A8713_25765.
(5) ADP-D-glycero-beta-D-manno-heptose => ADP-L-glycero-beta-D-manno-heptose. Reaction R05176. No gene is listed for this step.

dTDP-6-deoxy-L-Tal biosynthesis, Glc-1P => dTDP-6-deoxy-L-Tal (module M01022, partly present):
(1) D-Glucose 1-phosphate => dTDP-glucose. Reaction R02328. No gene is listed for this step.
(2) dTDP-glucose => dTDP-4-oxo-6-deoxy-D-glucose. dTDP-glucose <=> dTDP-4-oxo-6-deoxy-D-glucose + H2O (R06513, EC 4.2.1.46). Catalysed by dTDP-glucose 4,6-dehydratase: A8713_25725.
(3) dTDP-4-oxo-6-deoxy-D-glucose <=> dTDP-4-dehydro-beta-L-rhamnose (R06514, EC 5.1.3.13). Catalysed by dTDP-4-dehydrorhamnose 3,5-epimerase: A8713_24520.
(4) dTDP-4-dehydro-beta-L-rhamnose => dTDP-6-deoxy-beta-L-talose. Reaction R10190 or R02776. No gene is listed for this step.

Further reactions:
- N-Acetyl-D-mannosamine 6-phosphate => N-Acetylneuraminate 9-phosphate. N-Acetylneuraminate 9-phosphate + Orthophosphate <=> N-Acetyl-D-mannosamine 6-phosphate + Phosphoenolpyruvate + H2O (R04435, EC 2.5.1.56). Catalysed by N-acetylneuraminate synthase: A8713_19580.
- D-Glucose 1-phosphate => CDP-glucose. CTP + D-Glucose 1-phosphate <=> Diphosphate + CDP-glucose (R00956, EC 2.7.7.33). Catalysed by glucose-1-phosphate cytidylyltransferase: A8713_24555.
- UDP-N-acetyl-alpha-D-glucosamine => UDP-N-acetyl-2-amino-2-deoxy-D-glucuronate. UDP-N-acetyl-alpha-D-glucosamine + 2 NAD+ + H2O <=> UDP-N-acetyl-2-amino-2-deoxy-D-glucuronate + 2 NADH + 2 H+ (R00421, EC 1.1.1.136). Catalysed by UDP-N-acetyl-D-glucosamine dehydrogenase: A8713_19055.
- UDP-2-acetamido-3-amino-2,3-dideoxy-alpha-D-glucuronate => UDP-2,3-diacetamido-2,3-dideoxy-alpha-D-glucuronate. Acetyl-CoA + UDP-2-acetamido-3-amino-2,3-dideoxy-alpha-D-glucuronate <=> CoA + UDP-2,3-diacetamido-2,3-dideoxy-alpha-D-glucuronate (R10100, EC 2.3.1.201). Catalysed by UDP-2-acetamido-3-amino-2,3-dideoxy-glucuronate N-acetyltransferase: A8713_10160.
- Sedoheptulose 7-phosphate <=> D-glycero-alpha-D-manno-Heptose 7-phosphate (R09769, EC 5.3.1.28). Catalysed by D-sedoheptulose 7-phosphate isomerase: A8713_25760.
- N-Acetyl-D-mannosamine => N-Acetylneuraminate. N-Acetylneuraminate + Orthophosphate <=> N-Acetyl-D-mannosamine + Phosphoenolpyruvate + H2O (R01804, EC 2.5.1.56). Catalysed by N-acetylneuraminate synthase: A8713_19580.
- UDP-glucose => UDP-glucuronate. UDP-glucose + H2O + 2 NAD+ <=> UDP-glucuronate + 2 NADH + 2 H+ (R00286, EC 1.1.1.22). Catalysed by UDPglucose 6-dehydrogenase: A8713_12370, A8713_14750, A8713_18830.
- UDP-glucose <=> UDP-alpha-D-galactose (R00291, EC 5.1.3.2). Catalysed by UDP-glucose 4-epimerase: A8713_12065, A8713_12760, A8713_17705.
- D-Glucose 1-phosphate => ADP-glucose. ATP + D-Glucose 1-phosphate <=> Diphosphate + ADP-glucose (R00948, EC 2.7.7.27). Catalysed by glucose-1-phosphate adenylyltransferase: A8713_28375.
- GDP-mannose => GDP-D-mannuronate. GDP-mannose + H2O + 2 NAD+ <=> GDP-D-mannuronate + 2 NADH + 2 H+ (R00880, EC 1.1.1.132). Catalysed by GDP-mannose 6-dehydrogenase: A8713_24610.
- alpha-D-Glucose 6-phosphate <=> D-Fructose 6-phosphate (R13199, EC 5.3.1.9). Catalysed by glucose-6-phosphate isomerase: A8713_26880.
- D-Fructose => D-Fructose 6-phosphate. ATP + D-Fructose <=> ADP + D-Fructose 6-phosphate (R00760, EC 2.7.1.4). Catalysed by fructokinase: A8713_07245.

Modules complete in this genome:
- UDP-Glc biosynthesis, Glc => UDP-Glc (M00549)
- UDP-Gal biosynthesis, Gal => UDP-Gal (M00554)
- UDP-GlcNAc biosynthesis, prokaryotes, Fru-6P => UDP-GlcNAc (M00909)
- UDP-MurNAc biosynthesis, Fru-6P => UDP-MurNAc (M00995)
- GDP-Man biosynthesis, Fru-6P => GDP-Man (M01000)
